One subsystem of AGORA2 Campylobacter jejuni subsp jejuni 55037, a genome-scale metabolic model of Campylobacter jejuni subsp jejuni 55037, version 2.01: 11 reactions and 2 genes.

- adenosyl-cobyric acid + 1-Aminopropan-2-ol ⇌ Adenosyl cobinamide + H2O in the cytosol. adenosylcobinamide amidohydrolase (EC 3.5.1.90), encoded by WP_002877673.1. MetaNetX MNXR81558.
- Adenosyl cobinamide + ATP → Adenosyl cobinamide phosphate + ADP + H+ in the cytosol. Adenosyl cobinamide kinase (EC 2.7.1.156), no gene assigned. MetaNetX MNXR81559.
- Adenosyl cobinamide phosphate + GTP + H+ → Adenosine-GDP-cobinamide + Diphosphate in the cytosol. Adenosyl cobinamide phosphate guanyltransferase (EC 2.7.1.156), no gene assigned. MetaNetX MNXR356.
- Adenosine-GDP-cobinamide + N1-(alpha-D-ribosyl)-5,6-dimethylbenzimidazole → Adenosylcobalamin + GMP + H+ in the cytosol. Adenosylcobalamin 5-phosphate synthase (EC 3.1.3.73), no gene assigned. MetaNetX MNXR81563.
- ATP + Cobinamide + H+ ⇌ Adenosyl cobinamide + triphosphate(5-) in the cytosol. Cobinamide adenyltransferase (EC 2.5.1.17), no gene assigned. MetaNetX MNXR81868.
- 2 S-Adenosyl-L-methionine + Coproporphyrinogen III → 2 CO2 + 2 5-Deoxyadenosine + 2 L-methionine + Protoporphyrinogen IX in the cytosol. Oxygen Independent coproporphyrinogen-III oxidase (EC 1.3.99.22), encoded by CJE12_RS01370. MetaNetX MNXR1273.
- 3 Fumarate + Protoporphyrinogen IX → Protoporphyrin + 3 Succinate in the cytosol. protoporphyrinogen oxidase (anaerobic) (EC 1.3.3.4), no gene assigned. MetaNetX MNXR69778.
- N1-(5-Phospho-alpha-D-ribosyl)-5,6-dimethylbenzimidazole + H2O → phosphate + N1-(alpha-D-ribosyl)-5,6-dimethylbenzimidazole in the cytosol. alpha-ribazole 5-phosphate phosphatase (EC 3.1.3.-), no gene assigned. MetaNetX MNXR4671.
- 2 S-Adenosyl-L-methionine + Uroporphyrinogen III → 2 S-Adenosyl-L-homocysteine + dihydrosirohydrochlorin + H+ in the cytosol. uroporphyrinogen methyltransferase (EC 2.1.1.107), no gene assigned. MetaNetX MNXR5286.
- dihydrosirohydrochlorin + NAD+ → H+ + NADH + sirohydrochlorin in the cytosol. sirohydrochlorin dehydrogenase (NAD) (EC 1.3.1.76, 2.1.1.107), no gene assigned. MetaNetX MNXR69898.
- Fe2+ + sirohydrochlorin → 3 H+ + Siroheme in the cytosol. sirohydrochlorin ferrochelatase (EC 2.1.1.107, 1.3.1.76, 4.99.1.4), no gene assigned. MetaNetX MNXR69900.

Subsystem: Vitamin B12 metabolism